One subsystem of Opt208964_1_SEED_model (binfalse/BiVeS-SBML), a genome-scale metabolic model of an organism or community that the file does not name: 67 reactions and 49 genes.
The model file names no subsystems; reactions are grouped by the subsystem or pathway that their identifiers have in BiGG, VMH, KEGG or MetaCyc, so a group may be only a fragment of its pathway.

1. rxn04456, EC 4.1.1.-
   H+ + 5-Hydroxy-2-oxo-4-ureido-2,5-dihydro-1H-imidazole-5-carboxylate → Allantoin + CO2  (cytosol)
   Genes: 0000000.0.peg.0

2. rxn04457
   H+ + 5-Hydroxy-2-oxo-4-ureido-2,5-dihydro-1H-imidazole-5-carboxylate → CO2 + (R)-Allantoin  (cytosol)
   Genes: 0000000.0.peg.0

3. ATP phosphohydrolase (protein-secreting), EC 3.6.3.50
   ATP + H2O → H+ + Phosphate + ADP  (cytosol)
   Genes: 0000000.0.peg.0

4. guanosine:orthophosphate ribosyltransferase, EC 2.4.2.15
   H+ + Phosphate + Guanosine ⇌ Ribose 1-phosphate + Guanine  (cytosol)
   Genes: 0000000.0.peg.313

5. Guanine aminohydrolase, EC 3.5.4.3
   Guanine + H+ + H2O → XAN + NH3  (cytosol)
   Genes: 0000000.0.peg.134 or 0000000.0.peg.1522

6. XMP:pyrophosphate phosphoribosyltransferase, EC 2.4.2.22
   XAN + PRPP → XMP + PPi  (cytosol)
   Genes: 0000000.0.peg.4644 or 0000000.0.peg.5295

7. IMP:NAD+ oxidoreductase, EC 1.1.1.205
   IMP + H2O + NAD ⇌ H+ + XMP + NADH  (cytosol)
   Genes: 0000000.0.peg.3769

8. Xanthosine-5'-phosphate:L-glutamine amido-ligase (AMP-forming), EC 6.3.5.2
   ATP + XMP + H2O + L-Glutamine → H+ + AMP + GMP + PPi + L-Glutamate  (cytosol)
   Genes: 0000000.0.peg.3768

9. ATP:(d)GMP phosphotransferase, EC 2.7.4.8
   ATP + GMP ⇌ ADP + GDP  (cytosol)
   Genes: 0000000.0.peg.3373 or 0000000.0.peg.5333

10. xanthine:NAD+ oxidoreductase, EC 1.1.1.204
   XAN + H2O + NAD ⇌ H+ + Urate + NADH  (cytosol)
   Genes: (0000000.0.peg.1524 and 0000000.0.peg.1525 and 0000000.0.peg.1931) or (0000000.0.peg.1931 and 0000000.0.peg.1932 and 0000000.0.peg.1933)

11. Xanthosine ribohydrolase, EC 3.2.2.8
   H2O + Xanthosine ⇌ D-Ribose + XAN  (cytosol)
   Genes: 0000000.0.peg.143

12. Guanosine ribohydrolase, EC 3.2.2.8
   H2O + Guanosine ⇌ Guanine + D-Ribose  (cytosol)
   Genes: 0000000.0.peg.143

13. Inosine ribohydrolase, EC 3.2.2.8
   Inosine + H2O ⇌ HYXN + D-Ribose  (cytosol)
   Genes: 0000000.0.peg.143

14. Adenosine ribohydrolase, EC 3.2.2.8
   H2O + Adenosine ⇌ D-Ribose + Adenine  (cytosol)
   Genes: 0000000.0.peg.143

15. Adenosine:orthophosphate ribosyltransferase, EC 2.4.2.1
   H+ + Adenosine + Phosphate ⇌ Ribose 1-phosphate + Adenine  (cytosol)
   Genes: 0000000.0.peg.313

16. Deoxyadenosine:orthophosphate ribosyltransferase, EC 2.4.2.4
   Deoxyadenosine + H+ + Phosphate ⇌ Adenine + deoxyribose-1-phosphate  (cytosol)
   Genes: 0000000.0.peg.313

17. AMP:pyrophosphate phosphoribosyltransferase, EC 2.4.2.7
   Adenine + PRPP → AMP + PPi  (cytosol)
   Genes: 0000000.0.peg.1544

18. AMP phosphoribohydrolase, EC 3.2.2.4
   AMP + H2O ⇌ Adenine + ribose-5-phosphate  (cytosol)
   Genes: 0000000.0.peg.3969

19. Deoxyguanosine:orthophosphate ribosyltransferase, EC 2.4.2.4
   H+ + Phosphate + Deoxyguanosine ⇌ Guanine + deoxyribose-1-phosphate  (cytosol)
   Genes: 0000000.0.peg.313

20. GMP:pyrophosphate phosphoribosyltransferase, EC 2.4.2.7
   Guanine + PRPP → GMP + PPi  (cytosol)
   Genes: 0000000.0.peg.4644

21. Deoxyinosine:orthophosphate ribosyltransferase, EC 2.4.2.4
   H+ + Deoxyinosine + Phosphate ⇌ HYXN + deoxyribose-1-phosphate  (cytosol)
   Genes: 0000000.0.peg.313

22. IMP:pyrophosphate phosphoribosyltransferase, EC 2.4.2.8
   HYXN + PRPP → IMP + PPi  (cytosol)
   Genes: 0000000.0.peg.4644

23. IMP 1,2-hydrolase (decyclizing), EC 3.5.4.10
   IMP + H2O ⇌ FAICAR  (cytosol)
   Genes: 0000000.0.peg.4851

24. 10-Formyltetrahydrofolate:5'-phosphoribosyl-5-amino-4-, EC 2.1.2.3
   10-Formyltetrahydrofolate + AICAR ⇌ Tetrahydrofolate + FAICAR  (cytosol)
   Genes: 0000000.0.peg.4851

25. 10-Formyltetrahydrofolate:5'-phosphoribosylglycinamide, EC 2.1.2.2
   10-Formyltetrahydrofolate + GAR ⇌ H+ + Tetrahydrofolate + N-Formyl-GAR  (cytosol)
   Genes: 0000000.0.peg.945

26. 5'-Phosphoribosylformylglycinamide:L-glutamine amido-ligase, EC 6.3.5.3
   ATP + H2O + L-Glutamine + N-Formyl-GAR → H+ + 5'-Phosphoribosylformylglycinamidine + Phosphate + L-Glutamate + ADP  (cytosol)
   Genes: 0000000.0.peg.3762

27. 2-(Formamido)-N1-(5-phosphoribosyl)acetamidine cyclo-ligase, EC 6.3.3.1
   ATP + 5'-Phosphoribosylformylglycinamidine ⇌ H+ + Phosphate + ADP + AIR  (cytosol)
   Genes: 0000000.0.peg.946

28. IMP:L-aspartate ligase (GDP-forming), EC 6.3.4.4
   IMP + L-Aspartate + GTP → 2 H+ + Phosphate + Adenylosuccinate + GDP  (cytosol)
   Genes: 0000000.0.peg.4935

29. N6-(1,2-Dicarboxyethyl)AMP AMP-lyase, EC 4.3.2.2
   Adenylosuccinate ⇌ AMP + Fumarate  (cytosol)
   Genes: 0000000.0.peg.2629

30. 1-5'-Phosphoribosyl-5-amino-4-N-succinocarboxamide-imidazole_c, EC 4.3.2.2
   SAICAR ⇌ AICAR + Fumarate  (cytosol)
   Genes: 0000000.0.peg.2629

31. inosine:orthophosphate ribosyltransferase, EC 2.4.2.15
   Inosine + H+ + Phosphate ⇌ Ribose 1-phosphate + HYXN  (cytosol)
   Genes: 0000000.0.peg.313

32. Xanthine:NAD+ oxidoreductase, EC 1.1.1.204
   HYXN + H2O + NAD ⇌ H+ + XAN + NADH  (cytosol)
   Genes: (0000000.0.peg.1524 and 0000000.0.peg.1525 and 0000000.0.peg.1931) or (0000000.0.peg.1931 and 0000000.0.peg.1932 and 0000000.0.peg.1933)

33. Xanthosine:orthophosphate ribosyltransferase, EC 2.4.2.1
   H+ + Xanthosine + Phosphate ⇌ Ribose 1-phosphate + XAN  (cytosol)
   Genes: 0000000.0.peg.313

34. ATP:carbamate phosphotransferase, EC 2.7.2.2
   ATP + NH3 + CO2 ⇌ H+ + Carbamoylphosphate + ADP  (cytosol)
   Genes: 0000000.0.peg.5170

35. ATP:nucleoside-diphosphate phosphatransferase, EC 2.7.4.6
   ATP + GDP ⇌ GTP + ADP  (cytosol)
   Genes: 0000000.0.peg.3806

36. P1,P4-Bis(5'-nucleosyl)-tetraphosphate nucleotidebisphosphohydrolase, EC 3.6.1.41
   H2O + AppppA → 2 ADP  (cytosol)
   Genes: 0000000.0.peg.591

37. 1-(5-Phosphoribosyl)-5-amino-4-carboxyimidazole:L-aspartate ligase, EC 6.3.2.6
   5'-Phosphoribosyl-4-carboxy-5-aminoimidazole + ATP + L-Aspartate → 2 H+ + Phosphate + ADP + SAICAR  (cytosol)
   Genes: 0000000.0.peg.1014

38. Adenosine aminohydrolase, EC 3.5.4.4
   H+ + H2O + Adenosine → Inosine + NH3  (cytosol)
   Genes: 0000000.0.peg.148

39. Guanosine 5'-triphosphate pyrophosphohydrolase, EC 3.6.1.19
   H2O + GTP → GMP + PPi  (cytosol)
   Genes: 0000000.0.peg.936

40. ATP:AMP phosphotransferase, EC 2.7.4.3
   dAMP + ATP ⇌ dADP + ADP  (cytosol)
   Genes: 0000000.0.peg.3686

41. ATP:nucleoside-diphosphate phosphatransferase, EC 2.7.4.6
   ATP + dADP ⇌ dATP + ADP  (cytosol)
   Genes: 0000000.0.peg.3806

42. Allantoate amidinohydrolase, EC 3.5.3.4
   H2O + Allantoate ⇌ Urea + Ureidoglycolate  (cytosol)
   Genes: 0000000.0.peg.1516

43. Urea amidohydrolase, EC 3.5.1.5
   2 H+ + Urea + H2O → 2 NH3 + CO2  (cytosol)
   Genes: 0000000.0.peg.4864

44. Ureidoglycolate amidohydrolase (decarboxylating), EC 3.5.3.19
   2 H+ + H2O + Ureidoglycolate → 2 NH3 + Glyoxalate + CO2  (cytosol)
   Genes: 0000000.0.peg.1515

45. Ribonucleotide reductase: ADP, EC 1.17.4.1
   trdrd + ADP → trdox + H2O + dADP  (cytosol)
   Genes: 0000000.0.peg.1156 and 0000000.0.peg.1157

46. Guanosine-3',5'-bis(diphosphate) 3'-pyrophosphohydrolase, EC 3.1.7.2
   Guanosine 3',5'-bis(diphosphate) + H2O → PPi + GDP  (cytosol)
   Genes: 0000000.0.peg.5335

47. ATP:GTP 3'-pyrophosphotransferase, EC 2.7.6.5
   ATP + GTP ⇌ AMP + Guanosine 5'-triphosphate,3'-diphosphate  (cytosol)
   Genes: 0000000.0.peg.5335

48. ATP pyrophosphate-lyase (cyclizing), EC 4.6.1.1
   ATP → cAMP + PPi  (cytosol)
   Genes: 0000000.0.peg.3733

49. Ribonucleotide reductase: GDP, EC 1.17.4.1
   trdrd + GDP → trdox + H2O + dGDP  (cytosol)
   Genes: 0000000.0.peg.1156 and 0000000.0.peg.1157

50. ATP:nucleoside-diphosphate phosphatransferase, EC 2.7.4.6
   ATP + dGDP ⇌ dGTP + ADP  (cytosol)
   Genes: 0000000.0.peg.3806

51. dGTP triphosphohydrolase, EC 3.1.5.1
   dGTP + H2O ⇌ H+ + Deoxyguanosine + Triphosphate  (cytosol)
   Genes: 0000000.0.peg.1125 or 0000000.0.peg.3043

52. 2'-Deoxyguanosine 5'-triphosphate pyrophosphohydrolase, EC 3.6.1.19
   dGTP + H2O → dGMP + PPi  (cytosol)
   Genes: 0000000.0.peg.936

53. ATP:(d)GMP phosphotransferase, EC 2.7.4.8
   dGMP + ATP ⇌ dGDP + ADP  (cytosol)
   Genes: 0000000.0.peg.3373 or 0000000.0.peg.5333

54. 2'-Deoxyinosine-5'-triphosphate pyrophosphohydrolase, EC 3.6.1.19
   dITP + H2O → PPi + dIMP  (cytosol)
   Genes: 0000000.0.peg.936

55. 1-(5-Phospho-D-ribosyl)-5-amino-4-imidazolecarboxylate carboxy-lyase, EC 4.1.1.21
   5'-Phosphoribosyl-4-carboxy-5-aminoimidazole + H+ → CO2 + AIR  (cytosol)
   Genes: 0000000.0.peg.5422 and 0000000.0.peg.5423

56. ATP:AMP phosphotransferase, EC 2.7.4.3
   AMP + ATP ⇌ 2 ADP  (cytosol)
   Genes: 0000000.0.peg.3686

57. ATP:sulfate adenylyltransferase, EC 2.7.7.4
   H+ + ATP + Sulfate ⇌ APS + PPi  (cytosol)
   Genes: 0000000.0.peg.4442 and 0000000.0.peg.4443

58. ATP:adenylylsulfate 3'-phosphotransferase, EC 2.7.1.25
   ATP + APS ⇌ 3-phosphoadenylylsulfate + ADP  (cytosol)
   Genes: 0000000.0.peg.1394 or 0000000.0.peg.4442

59. 5-Phosphoribosylamine:pyrophosphate phosphoribosyltransferase, EC 2.4.2.14
   H2O + L-Glutamine + PRPP → 5-Phosphoribosylamine + PPi + L-Glutamate  (cytosol)
   Genes: 0000000.0.peg.3108

60. 5-Phospho-D-ribosylamine:glycine ligase (ADP-forming), EC 6.3.4.13
   ATP + 5-Phosphoribosylamine + Glycine → H+ + GAR + Phosphate + ADP  (cytosol)
   Genes: 0000000.0.peg.4852

61. XTP pyrophosphohydrolase, EC 3.6.1.19
   H2O + XTP → XMP + PPi  (cytosol)
   Genes: 0000000.0.peg.936

62. Deoxyadenosine aminohydrolase, EC 3.5.4.4
   Deoxyadenosine + H+ + H2O → NH3 + Deoxyinosine  (cytosol)
   Genes: 0000000.0.peg.148

63. Ribonucleotide reductase: ATP, EC 1.17.4.2
   ATP + trdrd → trdox + H2O + dATP  (cytosol)
   Genes: 0000000.0.peg.1920

64. Ribonucleotide reductase: GTP, EC 1.17.4.2
   GTP + trdrd → dGTP + trdox + H2O  (cytosol)
   Genes: 0000000.0.peg.1920

65. ATP:nucleoside-diphosphate phosphatransferase, EC 2.7.4.6
   ATP + IDP ⇌ ITP + ADP  (cytosol)
   Genes: 0000000.0.peg.3806

66. Inosine 5'-triphosphate pyrophosphohydrolase, EC 3.6.1.19
   H2O + ITP → IMP + PPi  (cytosol)
   Genes: 0000000.0.peg.936

67. ADPribose ribophosphohydrolase, EC 3.6.1.13
   H2O + ADPribose → AMP + ribose-5-phosphate  (cytosol)
   Genes: 0000000.0.peg.4968

Genes: 0000000.0.peg.0, 0000000.0.peg.313, 0000000.0.peg.4864, 0000000.0.peg.5170, 0000000.0.peg.3806, 0000000.0.peg.4644, 0000000.0.peg.5295, 0000000.0.peg.1524, 0000000.0.peg.1525, 0000000.0.peg.1931, 0000000.0.peg.1932, 0000000.0.peg.1933, 0000000.0.peg.591, 0000000.0.peg.936, 0000000.0.peg.1014, 0000000.0.peg.148, 0000000.0.peg.2629, 0000000.0.peg.3373, 0000000.0.peg.5333, 0000000.0.peg.4852, 0000000.0.peg.143, 0000000.0.peg.3686, 0000000.0.peg.1125, 0000000.0.peg.3043, 0000000.0.peg.1516, 0000000.0.peg.4851, 0000000.0.peg.1156, 0000000.0.peg.1157, 0000000.0.peg.134, 0000000.0.peg.1522, 0000000.0.peg.5335, 0000000.0.peg.945, 0000000.0.peg.1394, 0000000.0.peg.4442, 0000000.0.peg.3733, 0000000.0.peg.4935, 0000000.0.peg.1544, 0000000.0.peg.5422, 0000000.0.peg.5423, 0000000.0.peg.3969, 0000000.0.peg.4443, 0000000.0.peg.3769, 0000000.0.peg.3108, 0000000.0.peg.1515, 0000000.0.peg.1920, 0000000.0.peg.946, 0000000.0.peg.3768, 0000000.0.peg.4968, 0000000.0.peg.3762

Subsystem: Purine metabolism